SRR9275274.asm1 (Gibbons-Lab/2021_microbiome_course_data): Alginate biosynthesis
Organism: an organism or community that the file does not name
4 reactions and 2 genes.
The model file names no subsystems; reactions are grouped by the subsystem or pathway that their identifiers have in BiGG, VMH, KEGG or MetaCyc, so a group may be only a fragment of its pathway.

1. GDP mannose 6 dehydrogenase
   GDP-D-mannose + H2O + 2 NAD+ → GDP D mannuronate + 3 H+ + 2 NADH  (cytosol)
   Genes: k141_37_13

2. Prealginate biosynthesis from KT2440
   5 GDP D mannuronate [cytosol] + H2O [cytosol] → 5 GDP [cytosol] + 5 H+ [periplasm] + Prealginate KT2440 beta 1 4 linked copolymers of beta D mannuronic acid 5 units [periplasm]

3. O Acetylation of Alginate  5 units   acetyl coa dependent
   5 Acetyl-CoA [cytosol] + Prealginate KT2440 beta 1 4 linked copolymers of beta D mannuronic acid 5 units [periplasm] → Alginate 5 units of D mannuronate completelly acetylated [periplasm] + 5 CoA [cytosol]
   Genes: k141_97_76

4. Alginate secretion  AlgE dependent
   Alginate 5 units of D mannuronate completelly acetylated [periplasm] → Alginate 5 units of D mannuronate completelly acetylated [extracellular space]